iCN718 strain model 470.1737, a genome-scale metabolic model of Acinetobacter baumannii strain 470.1737: subsystems with one or two reactions

- H2O + 2 NAD+ + UDPglucose <=> 3 H+ + 2 NADH + UDP-D-glucuronate in the cytosol. UDPglucose 6-dehydrogenase (EC 1.1.1.22), encoded by ABAYE3802.
Subsystem: Pentose and glucuronate interconversions

- D-Glucose 1-phosphate + H+ + UTP C9H11N2O15P3 <=> Diphosphate + UDPglucose in the cytosol. UTP-glucose-1-phosphate uridylyltransferase (irreversible) (EC 2.7.7.64, 2.7.7.9), encoded by ABAYE3803.
- UDPglucose <=> UDPgalactose in the cytosol. UDPglucose 4-epimerase (EC 5.1.3.2), encoded by ABAYE1562.
Subsystem: Galactose metabolism

- D Glucurone C6H8O6 + 2 H2O + NAD+ <=> D-Glucarate + 3 H+ + NADH in the cytosol. Aldehyde dehydrogenase  D Glucuronolactone  NADH (EC 1.2.1.3), encoded by ABAYE1028 or ABAYE1460 or ABAYE2837.
Subsystem: Ascorbate and aldarate metabolism

- CoA + Malonate semialdehyde + NAD+ => Acetyl-CoA + CO2 + NADH in the cytosol. Methylmalonate-semialdehyde dehydrogenase (malonic semialdehyde) (EC 1.2.1, 1.2.1.18, 1.2.1.27), encoded by ABAYE1296 or ABAYE3768.
Subsystem: Inositol metabolism

- 2-Oxoglutarate + O2 + Taurine C2H7NO3S => Aminoacetaldehyde + CO2 + H+ + Sulfite + Succinate in the cytosol. Taurine dioxygenase (EC 1.14.11.17), encoded by ABAYE2209.
Subsystem: Taurine and hypotaurine metabolism

- D glutamine => D-Glutamate + Ammonium in the cytosol. GMNA, encoded by ABAYE2832 or ABAYE2188.
- D-Glutamate <=> L-Glutamate in the cytosol. Glutamate racemase (EC 5.1.1.3), encoded by ABAYE0082 or ABAYE3395.
Subsystem: D-Glutamine and D-glutamate metabolism

- L-Alanine <=> D-Alanine in the cytosol. Alanine racemase (EC 5.1.1.1), encoded by ABAYE1380 or ABAYE3773.
- 2 D-Alanine + ATP C10H12N5O13P3 => ADP C10H12N5O10P2 + D-Alanyl-D-alanine + H+ + Phosphate in the cytosol. D-alanine-D-alanine ligase (reversible) (EC 6.3.2.4), encoded by ABAYE0150.
Subsystem: D-Alanine metabolism

- 7,8-Dihydrofolate + NADP+ => Folate + NADPH in the cytosol. Folate reductase (EC 1.5.1.3), encoded by ABAYE3315 or ABAYE3644.
Subsystem: Coenzymes and prosthetic groups

- ATP C10H12N5O13P3 + H2O => ADP C10H12N5O10P2 + H+ + Phosphate in the cytosol. ATP maintenance requirement (EC 3.6.1.15, 3.6.1.3, 3.6.1.5), no gene assigned.
- 46 ATP C10H12N5O13P3 + 0.03 Cav c + 0.02 Lipids c + 0.005 Lps c + 0.027 Peptido + 0.04 Phospholipid c + 0.6 protein + 0.19 RNA c => 46 ADP C10H12N5O10P2 + Biomass: total + 46 Phosphate in the cytosol. BIOMASS__3, no gene assigned.
Subsystem: Biomass and maintenance functions

- H+ [extracellular space] + Maltose C12H22O11 [extracellular space] => H+ [cytosol] + Maltose C12H22O11 [cytosol]. Maltose transport in via proton symport, no gene assigned.
Subsystem: IMAL transport

- D-Fructose [extracellular space] + Phosphoenolpyruvate [cytosol] => D-Fructose 1-phosphate [cytosol] + Pyruvate [cytosol]. D-fructose transport via PEP:Pyr PTS, no gene assigned.
Subsystem: FRU transport

- ATP C10H12N5O13P3 [cytosol] + D-Glucose [extracellular space] + H2O [cytosol] => ADP C10H12N5O10P2 [cytosol] + D-Glucose [cytosol] + H+ [cytosol] + Phosphate [cytosol]. D-glucose transport via ABC system (EC 3.6.3.17), no gene assigned.
Subsystem: GLC transport

- D Gluconate C6H11O7 [extracellular space] + H+ [extracellular space] => D Gluconate C6H11O7 [cytosol] + H+ [cytosol]. D gluconate transport via proton symport, no gene assigned.
Subsystem: GLUC transport

- ATP C10H12N5O13P3 [cytosol] + H2O [cytosol] + Maltose C12H22O11 [extracellular space] => ADP C10H12N5O10P2 [cytosol] + H+ [cytosol] + Maltose C12H22O11 [cytosol] + Phosphate [cytosol]. Maltose transport via ABC system (EC 3.6.3.19), no gene assigned.
Subsystem: MLT transport

- D-Mannitol [extracellular space] + Phosphoenolpyruvate [cytosol] => D-Mannitol 1-phosphate [cytosol] + Pyruvate [cytosol]. Mannitol transport via PEP:Pyr PTS, no gene assigned.
Subsystem: MNT transport

- N-Acetyl-D-glucosamine [extracellular space] + Phosphoenolpyruvate [cytosol] => N-Acetyl-D-glucosamine 6-phosphate [cytosol] + Pyruvate [cytosol]. N-Acetyl-D-glucosamine transport via PEP:Pyr PTS, no gene assigned.
Subsystem: NAGA transport

- ATP C10H12N5O13P3 [cytosol] + H2O [cytosol] + Sucrose C12H22O11 [extracellular space] => ADP C10H12N5O10P2 [cytosol] + H+ [cytosol] + Phosphate [cytosol] + Sucrose C12H22O11 [cytosol]. Sucrose transport in via ABC transport, no gene assigned.
Subsystem: SUC transport

- H+ [extracellular space] + Trehalose [extracellular space] => H+ [cytosol] + Trehalose [cytosol]. Trehalose transport in via proton symporter, no gene assigned.
Subsystem: TRE transport

- D-Glycerate 2-phosphate [extracellular space] + H+ [extracellular space] => D-Glycerate 2-phosphate [cytosol] + H+ [cytosol]. D Glycerate 2 phosphate transport inout via proton symport, no gene assigned.
Subsystem: 2PG transport

- 3-Phospho-D-glycerate [extracellular space] + H+ [extracellular space] => 3-Phospho-D-glycerate [cytosol] + H+ [cytosol]. 3 Phospho D glycerate transport inout via proton symport, no gene assigned.
Subsystem: 3PG transport

- 2-Oxoglutarate [extracellular space] + H+ [extracellular space] => 2-Oxoglutarate [cytosol] + H+ [cytosol]. 2 oxoglutarate reversible transport via symport, encoded by ABAYE0815.
Subsystem: AKG transport

- Citrate [extracellular space] + H+ [extracellular space] => Citrate [cytosol] + H+ [cytosol]. Citrate reversible transport via symport, no gene assigned.
Subsystem: CIT transport

- Formate [extracellular space] => Formate [cytosol]. Formate transport via diffusion, no gene assigned.
Subsystem: FORMATE transport

- H+ [extracellular space] + Isocitrate [extracellular space] => H+ [cytosol] + Isocitrate [cytosol]. Isocitrate transport inout via proton symport, no gene assigned.
Subsystem: ICIT transport

- 2 H+ [extracellular space] + L-Malate [extracellular space] => 2 H+ [cytosol] + L-Malate [cytosol]. Malate transport via proton symport (2 H), encoded by ABAYE1360 or ABAYE1202.
- L-Malate [cytosol] + Succinate [extracellular space] <=> L-Malate [extracellular space] + Succinate [cytosol]. SUCMALt, no gene assigned.
Subsystem: MAL transport

- H+ [extracellular space] + Succinate [extracellular space] => H+ [cytosol] + Succinate [cytosol]. Succinate transport via proton symport, encoded by ABAYE2858.
- ATP C10H12N5O13P3 [cytosol] + H2O [cytosol] + Succinate [extracellular space] => ADP C10H12N5O10P2 [cytosol] + H+ [cytosol] + Phosphate [cytosol] + Succinate [cytosol]. Succinate transport via ABC system, no gene assigned.
Subsystem: SUCC transport

- Glycolate C2H3O3 [extracellular space] => Glycolate C2H3O3 [cytosol]. Glycolate transport via diffusion, no gene assigned.
Subsystem: GLYCOLATE transport

- Nitrate [extracellular space] => Nitrate [cytosol]. Nitrate transport, extracellular, encoded by ABAYE1150 or ABAYE1725 or ABAYE1768 or ABAYE1785.
Subsystem: NO3 transport

- 3 Sodium [extracellular space] + Phosphate [extracellular space] => 3 Sodium [cytosol] + Phosphate [cytosol]. Phosphate transport in/out via three Na+ symporter, encoded by ABAYE3171.
Subsystem: PI transport

- ATP C10H12N5O13P3 [cytosol] + H2O [cytosol] + Sulfate [extracellular space] => ADP C10H12N5O10P2 [cytosol] + H+ [cytosol] + Phosphate [cytosol] + Sulfate [cytosol]. Sulfate transport via ABC system (EC 3.6.3.25), encoded by ABAYE0928 and ABAYE0926 and ABAYE0930 and ABAYE0927.
Subsystem: SLF transport

- L-Aspartate [extracellular space] + ATP C10H12N5O13P3 [cytosol] + H2O [cytosol] => ADP C10H12N5O10P2 [cytosol] + L-Aspartate [cytosol] + H+ [cytosol] + Phosphate [cytosol]. L-aspartate transport via ABC system (EC 3.6.3.21), encoded by artP [ABAYE2158] and ABAYE2160 and ABAYE2161 and ABAYE2159.
- L-Aspartate [extracellular space] + H+ [extracellular space] => L-Aspartate [cytosol] + H+ [cytosol]. L aspartate reversible transport via proton symport, encoded by ABAYE3346.
Subsystem: ASP transport

- ATP C10H12N5O13P3 [cytosol] + L-Cysteine [extracellular space] + H2O [cytosol] => ADP C10H12N5O10P2 [cytosol] + L-Cysteine [cytosol] + H+ [cytosol] + Phosphate [cytosol]. L-cysteine transport via ABC system (EC 3.6.3.21), no gene assigned.
- L-Cysteine [extracellular space] + H+ [extracellular space] => L-Cysteine [cytosol] + H+ [cytosol]. L cysteine reversible transport via proton symport, no gene assigned.
Subsystem: CYS transport

- D-Alanine [extracellular space] + H+ [extracellular space] => D-Alanine [cytosol] + H+ [cytosol]. D-alanine transport via proton symport, no gene assigned.
Subsystem: DALA transport

- D-Glutamate [extracellular space] + H+ [extracellular space] => D-Glutamate [cytosol] + H+ [cytosol]. D glutamate transport in via proton symport, no gene assigned.
Subsystem: DGLU transport

- ATP C10H12N5O13P3 [cytosol] + H2O [cytosol] + L-Histidine [extracellular space] => ADP C10H12N5O10P2 [cytosol] + H+ [cytosol] + L-Histidine [cytosol] + Phosphate [cytosol]. L-histidine transport via ABC system (EC 3.6.3.21), encoded by ABAYE1177 or ABAYE1180 or ABAYE1179 or ABAYE1178.
- H+ [extracellular space] + L-Histidine [extracellular space] => H+ [cytosol] + L-Histidine [cytosol]. L histidine reversible transport via proton symport, no gene assigned.
Subsystem: HIS transport

- ATP C10H12N5O13P3 [cytosol] + H2O [cytosol] + L-Isoleucine [extracellular space] => ADP C10H12N5O10P2 [cytosol] + H+ [cytosol] + L-Isoleucine [cytosol] + Phosphate [cytosol]. L-isoleucine transport via ABC system, no gene assigned.
- H+ [extracellular space] + L-Isoleucine [extracellular space] => H+ [cytosol] + L-Isoleucine [cytosol]. L isoleucine reversible transport via proton symport, encoded by ABAYE1619.
Subsystem: ILE transport

- ATP C10H12N5O13P3 [cytosol] + H2O [cytosol] + L-Leucine [extracellular space] => ADP C10H12N5O10P2 [cytosol] + H+ [cytosol] + L-Leucine [cytosol] + Phosphate [cytosol]. L-leucine transport via ABC system, no gene assigned.
- H+ [extracellular space] + L-Leucine [extracellular space] => H+ [cytosol] + L-Leucine [cytosol]. L leucine reversible transport via proton symport, encoded by ABAYE1619.
Subsystem: LEU transport

- ATP C10H12N5O13P3 [cytosol] + H2O [cytosol] + L-Lysine [extracellular space] => ADP C10H12N5O10P2 [cytosol] + H+ [cytosol] + L-Lysine [cytosol] + Phosphate [cytosol]. L-lysine transport via ABC system (EC 3.6.3.21), encoded by ABAYE2253.
- H+ [extracellular space] + L-Lysine [cytosol] <=> H+ [cytosol] + L-Lysine [extracellular space]. L lysine transport out via proton antiport reversible, encoded by ABAYE0237 or ABAYE2263 or ABAYE2673 or ABAYE1306.
Subsystem: LYS transport

- ATP C10H12N5O13P3 [cytosol] + H2O [cytosol] + L-Methionine [extracellular space] => ADP C10H12N5O10P2 [cytosol] + H+ [cytosol] + L-Methionine [cytosol] + Phosphate [cytosol]. L-methionine transport via ABC system, encoded by (ABAYE1365 or ABAYE2168 or ABAYE2167 or ABAYE2638) and (ABAYE2170 or ABAYE1363).
- H+ [extracellular space] + L-Methionine [extracellular space] => H+ [cytosol] + L-Methionine [cytosol]. L methionine reversible transport via proton symport, no gene assigned.
Subsystem: MET transport

- H+ [extracellular space] + L-Phenylalanine [extracellular space] => H+ [cytosol] + L-Phenylalanine [cytosol]. L phenylalanine reversible transport via proton symport, encoded by ABAYE1600 and (ABAYE1031 or ABAYE0069 or ABAYE0720).
- L-Phenylalanine [extracellular space] => L-Phenylalanine [cytosol]. L-phenylalanine transport via diffusion (extracellular to cytosol), no gene assigned.
Subsystem: PHE transport

- ATP C10H12N5O13P3 [cytosol] + H2O [cytosol] + L-Serine [extracellular space] => ADP C10H12N5O10P2 [cytosol] + H+ [cytosol] + Phosphate [cytosol] + L-Serine [cytosol]. L-serine transport via ABC system, no gene assigned.
- H+ [extracellular space] + L-Serine [extracellular space] => H+ [cytosol] + L-Serine [cytosol]. L serine reversible transport via proton symport, no gene assigned.
Subsystem: SER transport

- ATP C10H12N5O13P3 [cytosol] + H2O [cytosol] + L-Threonine [extracellular space] => ADP C10H12N5O10P2 [cytosol] + H+ [cytosol] + Phosphate [cytosol] + L-Threonine [cytosol]. L-threonine transport via ABC system, no gene assigned.
- H+ [extracellular space] + L-Threonine [extracellular space] => H+ [cytosol] + L-Threonine [cytosol]. L threonine reversible transport via proton symport, no gene assigned.
Subsystem: THR transport

- H+ [extracellular space] + L-Tryptophan [extracellular space] => H+ [cytosol] + L-Tryptophan [cytosol]. L tryptophan reversible transport via proton symport, encoded by ABAYE1031 or ABAYE0069 or ABAYE0720.
Subsystem: TRP transport

- H+ [extracellular space] + L-Tyrosine [extracellular space] => H+ [cytosol] + L-Tyrosine [cytosol]. L tyrosine reversible transport via proton symport, encoded by ABAYE1031 or ABAYE0069 or ABAYE0720.
- L-Tyrosine [extracellular space] => L-Tyrosine [cytosol]. L-tyrosine transport, no gene assigned.
Subsystem: TYR transport

- ATP C10H12N5O13P3 [cytosol] + H2O [cytosol] + L-Valine [extracellular space] => ADP C10H12N5O10P2 [cytosol] + H+ [cytosol] + Phosphate [cytosol] + L-Valine [cytosol]. L-valine transport via ABC system, no gene assigned.
- H+ [extracellular space] + L-Valine [extracellular space] => H+ [cytosol] + L-Valine [cytosol]. L valine reversible transport via proton symport, encoded by ABAYE1619.
Subsystem: VAL transport

- H+ [extracellular space] + D-Serine [extracellular space] => H+ [cytosol] + D-Serine [cytosol]. D-serine transport via proton symport, no gene assigned.
Subsystem: DSER transport

- ATP C10H12N5O13P3 [cytosol] + H2O [cytosol] + Ornithine [extracellular space] => ADP C10H12N5O10P2 [cytosol] + H+ [cytosol] + Ornithine [cytosol] + Phosphate [cytosol]. Ornithine transport via ABC system (EC 3.6.3.21), encoded by ABAYE2253.
Subsystem: ORN transport

- ATP C10H12N5O13P3 [cytosol] + H2O [cytosol] + Putrescine [extracellular space] => ADP C10H12N5O10P2 [cytosol] + H+ [cytosol] + Phosphate [cytosol] + Putrescine [cytosol]. Putrescine transport via ABC system (EC 3.6.3.31), no gene assigned.
Subsystem: PTRC transport

- ATP C10H12N5O13P3 [cytosol] + H2O [cytosol] + Spermidine [extracellular space] => ADP C10H12N5O10P2 [cytosol] + H+ [cytosol] + Phosphate [cytosol] + Spermidine [cytosol]. Spermidine transport via ABC system (EC 3.6.3.31), no gene assigned.
Subsystem: SPRMD transport

- Urea CH4N2O [extracellular space] => Urea CH4N2O [cytosol]. Urea transport via facilitate diffusion, no gene assigned.
Subsystem: UREA transport

- Choline C5H14NO [extracellular space] + H+ [extracellular space] => Choline C5H14NO [cytosol] + H+ [cytosol]. Choline transport via proton symport, encoded by ABAYE2963 or (ABAYE2864 or ABAYE2865 or ABAYE0190).
Subsystem: CHOLINE transport

- Adenosine [extracellular space] + H+ [extracellular space] => Adenosine [cytosol] + H+ [cytosol]. Adenosine transport in via proton symport, no gene assigned.
Subsystem: ADN transport

- Cytidine [extracellular space] + H+ [extracellular space] => Cytidine [cytosol] + H+ [cytosol]. Cytidine transport in via proton symport, no gene assigned.
Subsystem: CYTD transport

- Deoxyadenosine [extracellular space] + H+ [extracellular space] => Deoxyadenosine [cytosol] + H+ [cytosol]. Deoxyadenosine transport in via proton symport, no gene assigned.
Subsystem: DA transport

- Deoxycytidine [extracellular space] + H+ [extracellular space] => Deoxycytidine [cytosol] + H+ [cytosol]. Deoxycytidine transport in via proton symport, no gene assigned.
Subsystem: DC transport

- Deoxyguanosine [extracellular space] + H+ [extracellular space] => Deoxyguanosine [cytosol] + H+ [cytosol]. Deoxyguanosine transport in via proton symport, no gene assigned.
Subsystem: DG transport

- H+ [extracellular space] + Thymidine C10H14N2O5 [extracellular space] => H+ [cytosol] + Thymidine C10H14N2O5 [cytosol]. Thymidine transport in via proton symport, no gene assigned.
Subsystem: DT transport

- Deoxyuridine [extracellular space] + H+ [extracellular space] => Deoxyuridine [cytosol] + H+ [cytosol]. Deoxyuridine transport in via proton symport, no gene assigned.
Subsystem: DU transport

- Guanosine [extracellular space] + H+ [extracellular space] => Guanosine [cytosol] + H+ [cytosol]. Guanosine transport in via proton symport, no gene assigned.
Subsystem: GSN transport

- H+ [extracellular space] + Uridine [extracellular space] => H+ [cytosol] + Uridine [cytosol]. Uridine transport in via proton symport, no gene assigned.
Subsystem: URI transport

- Cytosine [extracellular space] + H+ [extracellular space] => Cytosine [cytosol] + H+ [cytosol]. Cytosine transport in via proton symport, encoded by ABAYE2145.
Subsystem: CT transport

- H+ [extracellular space] + Xanthine [extracellular space] => H+ [cytosol] + Xanthine [cytosol]. Xanthine transport in via proton symport, encoded by ABAYE0645.
Subsystem: XAN transport

- H+ [extracellular space] + Uracil [extracellular space] => H+ [cytosol] + Uracil [cytosol]. Uracil transport in via proton symport, encoded by ABAYE0027 or ABAYE2145.
Subsystem: URA transport

- ATP C10H12N5O13P3 [cytosol] + H2O [cytosol] + Taurine C2H7NO3S [extracellular space] => ADP C10H12N5O10P2 [cytosol] + H+ [cytosol] + Phosphate [cytosol] + Taurine C2H7NO3S [cytosol]. Taurine transport via ABC system (EC 3.6.3.36), encoded by tauB [ABAYE2211] or ABAYE2210 or ABAYE2212 or ((ABAYE3841 or ABAYE3840) and ABAYE3843 and ssuB [ABAYE3844]).
Subsystem: TR transport

- Ethanolamine [extracellular space] + H+ [extracellular space] => Ethanolamine [cytosol] + H+ [cytosol]. Ethanolamine transport inout via proton symport, no gene assigned.
Subsystem: ETHA transport

- ATP C10H12N5O13P3 [cytosol] + Glycine betaine [extracellular space] + H2O [cytosol] => ADP C10H12N5O10P2 [cytosol] + Glycine betaine [cytosol] + H+ [cytosol] + Phosphate [cytosol]. Glycine betaine transport via ABC system, encoded by ABAYE3090.
Subsystem: BETAINE transport

- Benzoate [extracellular space] => Benzoate [cytosol]. Benzoate transport (diffusion), no gene assigned.
Subsystem: BZ transport

- 2-Aminoethylphosphonate + N-acylsphingosine <=> CMP C9H12N3O8P + Ceramide 1-phosphate(2-) in the cytosol. CERMT, encoded by ABAYE1103 or ABAYE3258 or ABAYE3750.
Subsystem: Aminophosphonate metabolism

- N-Carbamoyl-beta-alanine + L-Glutamate + H+ => Gamma-Glutamyl-beta-cyanoalanine in the cytosol. GGGTPP1, encoded by ABAYE2905.
- 3-Aminopropiononitrile + L-Glutamate + H+ => Gamma-Glutamyl-beta-aminopropiononitrile in the cytosol. GGGTPP2, encoded by ABAYE2905.
Subsystem: Cyanoamino acid metabolism

- H+ + Pyruvate + Thiamine diphosphate => 2-(alpha-Hydroxyethyl)thiamine diphosphate + CO2 in the cytosol. Acetolactate synthase (step 1), no gene assigned.
Subsystem: Glycolysis/Gluconeogensis/Butanoate metabolism

- 3 Malonyl-[acyl-carrier protein] + 6 NADPH + Propanoyl-ACP => 3 Acyl carrier protein + 3 CO2 + 6 NADP+ + Nonanoyl-ACP in the cytosol. NONACP, encoded by ABAYE1514 or ABAYE1706 or ABAYE2246 or (ABAYE2992 and ABAYE3250 and ABAYE2951 and ABAYE2562 and ABAYE1586).
Subsystem: Fatty acid biosynthesis             (nonanoic acid; c9:0)

- Acetyl-ACP + 4 Malonyl-[acyl-carrier protein] + 8 NADPH => 4 Acyl carrier protein + 4 CO2 + Decanoyl acyl carrier protein + 8 NADP+ in the cytosol. DECACP, encoded by ABAYE1514 or ABAYE1706 or ABAYE2246 or (ABAYE2992 and ABAYE3250 and ABAYE2951 and ABAYE2562 and ABAYE1586).
Subsystem: Fatty acid biosynthesis             (decanoic acid; c10:0)

- 4 Malonyl-[acyl-carrier protein] + 8 NADPH + Propanoyl-ACP => 4 Acyl carrier protein + 4 CO2 + 8 NADP+ + Undecanoyl-ACP in the cytosol. UNDACP, encoded by ABAYE1514 or ABAYE1706 or ABAYE2246 or (ABAYE2992 and ABAYE3250 and ABAYE2951 and ABAYE2562 and ABAYE1586).
Subsystem: Fatty acid biosynthesis         (undecanoic acid; c11:0)

- Acetyl-ACP + 5 Malonyl-[acyl-carrier protein] + 10 NADPH => 5 Acyl carrier protein + 5 CO2 + Dodecanoyl-ACP + 10 NADP+ in the cytosol. DODECACP, encoded by ABAYE1514 or ABAYE1706 or ABAYE2246 or (ABAYE2992 and ABAYE3250 and ABAYE2951 and ABAYE2562 and ABAYE1586).
Subsystem: Fatty acid biosynthesis         (dodecanoic acid; c12:0)

- 5 Malonyl-[acyl-carrier protein] + 10 NADPH + Propanoyl-ACP => 5 Acyl carrier protein + 5 CO2 + 10 NADP+ + Tridecanoyl-ACP in the cytosol. TRIACP, encoded by ABAYE1514 or ABAYE1706 or ABAYE2246 or (ABAYE2992 and ABAYE3250 and ABAYE2951 and ABAYE2562 and ABAYE1586).
Subsystem: Fatty acid biosynthesis           (tridecanoic acid; c13:0)

- Acetyl-ACP + 6 Malonyl-[acyl-carrier protein] + 12 NADPH => 6 Acyl carrier protein + 6 CO2 + 12 NADP+ + Tetradecanoyl-ACP in the cytosol. TETACP, encoded by ABAYE1514 or ABAYE1706 or ABAYE2246 or (ABAYE2992 and ABAYE3250 and ABAYE2951 and ABAYE2562 and ABAYE1586).
Subsystem: Fatty acid biosynthesis       (tetradecanoic acid; c14:0)

- 6 Malonyl-[acyl-carrier protein] + 12 NADPH + Propanoyl-ACP => 6 Acyl carrier protein + 6 CO2 + 12 NADP+ + Pentadecanoyl-ACP in the cytosol. PENACP, encoded by ABAYE1514 or ABAYE1706 or ABAYE2246 or (ABAYE2992 and ABAYE3250 and ABAYE2951 and ABAYE2562 and ABAYE1586).
Subsystem: Fatty acid biosynthesis     (pentadecanoic acid; c15:0)

- 6 Malonyl-[acyl-carrier protein] + 11 NADPH + Propanoyl-ACP => 6 Acyl carrier protein + 6 CO2 + 11 NADP+ + Pentadecenoyl-ACP in the cytosol. PENEACP, encoded by ABAYE1514 or ABAYE1706 or ABAYE2246 or (ABAYE2992 and ABAYE3250 and ABAYE2951 and ABAYE2562 and ABAYE1586).
Subsystem: Fatty acid biosynthesis     (pentadecenoic acid; c15:1)

- Acetyl-ACP + 7 Malonyl-[acyl-carrier protein] + 14 NADPH => 7 Acyl carrier protein + 7 CO2 + Hexanoyl acyl carrier protein + 14 NADP+ in the cytosol. HEXACP, encoded by ABAYE1514 or ABAYE1706 or ABAYE2246 or (ABAYE2992 and ABAYE3250 and ABAYE2951 and ABAYE2562 and ABAYE1586).
Subsystem: Fatty acid biosynthesis      (hexadecanoic acid; c16:0)

- Acetyl-ACP + 7 Malonyl-[acyl-carrier protein] + 13 NADPH => 7 Acyl carrier protein + 7 CO2 + Hexadecenoyl-ACP + 13 NADP+ in the cytosol. HEXEACP, encoded by ABAYE1514 or ABAYE1706 or ABAYE2246 or (ABAYE2992 and ABAYE3250 and ABAYE2951 and ABAYE2562 and ABAYE1586).
Subsystem: Fatty acid biosynthesis      (hexadecenoic acid; c16:1)

- 7 Malonyl-[acyl-carrier protein] + 14 NADPH + Propanoyl-ACP => 7 Acyl carrier protein + 7 CO2 + Heptadecanoyl-ACP + 14 NADP+ in the cytosol. HEPACP, encoded by ABAYE1514 or ABAYE1706 or ABAYE2246 or (ABAYE2992 and ABAYE3250 and ABAYE2951 and ABAYE2562 and ABAYE1586).
Subsystem: Fatty acid biosynthesis     (heptadecanoic acid; c17:0)

- 7 Malonyl-[acyl-carrier protein] + 13 NADPH + Propanoyl-ACP => 7 Acyl carrier protein + 7 CO2 + Heptadecenoyl-ACP + 13 NADP+ in the cytosol. HEPEACP, encoded by ABAYE1514 or ABAYE1706 or ABAYE2246 or (ABAYE2992 and ABAYE3250 and ABAYE2951 and ABAYE2562 and ABAYE1586).
Subsystem: Fatty acid biosynthesis     (heptadecenoic acid; c17:1)

- Acetyl-ACP + 8 Malonyl-[acyl-carrier protein] + 16 NADPH => 8 Acyl carrier protein + 8 CO2 + 16 NADP+ + Octanoyl acyl carrier protein in the cytosol. OCTACP, encoded by ABAYE1514 or ABAYE1706 or ABAYE2246 or (ABAYE2992 and ABAYE3250 and ABAYE2951 and ABAYE2562 and ABAYE1586).
Subsystem: Fatty acid biosynthesis      (octadecanoic acid; c18:0)

- Acetyl-ACP + 8 Malonyl-[acyl-carrier protein] + 15 NADPH => 8 Acyl carrier protein + 8 CO2 + 15 NADP+ + Octadecenoyl-ACP in the cytosol. OCTEACP, encoded by ABAYE1514 or ABAYE1706 or ABAYE2246 or (ABAYE2992 and ABAYE3250 and ABAYE2951 and ABAYE2562 and ABAYE1586).
Subsystem: Fatty acid biosynthesis      (octadecenoic acid; c18:1)

- 8 Malonyl-[acyl-carrier protein] + 16 NADPH + Propanoyl-ACP => 8 Acyl carrier protein + 8 CO2 + 16 NADP+ + Nonadecanoyl-ACP in the cytosol. NONAACP, encoded by ABAYE1514 or ABAYE1706 or ABAYE2246 or (ABAYE2992 and ABAYE3250 and ABAYE2951 and ABAYE2562 and ABAYE1586).
Subsystem: Fatty acid biosynthesis     (nonadecanoic acid; c19:0)

- 8 Malonyl-[acyl-carrier protein] + 15 NADPH + Propanoyl-ACP => 8 Acyl carrier protein + 8 CO2 + 15 NADP+ + Nonadecenoyl-ACP in the cytosol. NONEACP, encoded by ABAYE1514 or ABAYE1706 or ABAYE2246 or (ABAYE2992 and ABAYE3250 and ABAYE2951 and ABAYE2562 and ABAYE1586).
Subsystem: Fatty acid biosynthesis     (nonadecenoic acid; c19:1)

- Acetyl-ACP + 9 Malonyl-[acyl-carrier protein] + 18 NADPH => 9 Acyl carrier protein + 9 CO2 + Eicosanoyl-ACP + 18 NADP+ in the cytosol. EICACP, encoded by ABAYE1514 or ABAYE1706 or ABAYE2246 or (ABAYE2992 and ABAYE3250 and ABAYE2951 and ABAYE2562 and ABAYE1586).
Subsystem: Fatty acid biosynthesis          (eicosanoic acid; c20:0)

- ATP C10H12N5O13P3 + 5 CoA + Decanoic acid + 4 FAD + 4 NAD+ => 5 Acetyl-CoA + AMP C10H12N5O7P + 4 FADH2 + 4 NADH + Diphosphate in the cytosol. DECACID, encoded by ABAYE3678 and ABAYE1145 and (ABAYE0436 or ABAYE1204) and (ABAYE1411 or ABAYE2460 or ABAYE3470) and (ABAYE0482 or ABAYE0915 or ABAYE2065 or ABAYE2290 or ABAYE2369 or ABAYE2370 or ABAYE2852 or ABAYE3186 or ABAYE3470 or ABAYE3763 or ABAYE3764) and ABAYE3097 and ABAYE3471.
Subsystem: Fatty acid metabolism           (decanoic acid; c10:0)

- ATP C10H12N5O13P3 + 6 CoA + Dodecanoic acid + 5 FAD + 5 NAD+ => 6 Acetyl-CoA + AMP C10H12N5O7P + 5 FADH2 + 5 NADH + Diphosphate in the cytosol. DODECACID, encoded by ABAYE3678 and ABAYE1145 and (ABAYE0436 or ABAYE1204) and (ABAYE1411 or ABAYE2460 or ABAYE3470) and (ABAYE0482 or ABAYE0915 or ABAYE2065 or ABAYE2290 or ABAYE2369 or ABAYE2370 or ABAYE2852 or ABAYE3186 or ABAYE3470 or ABAYE3763 or ABAYE3764) and ABAYE3097 and ABAYE3471.
Subsystem: Fatty acid metabolism           (dodecanoic acid; c12:0)

- ATP C10H12N5O13P3 + 7 CoA + 6 FAD + 6 NAD+ + Tetradecanoic acid => 7 Acetyl-CoA + AMP C10H12N5O7P + 6 FADH2 + 6 NADH + Diphosphate in the cytosol. TETDECACID, encoded by ABAYE3678 and ABAYE1145 and (ABAYE0436 or ABAYE1204) and (ABAYE1411 or ABAYE2460 or ABAYE3470) and (ABAYE0482 or ABAYE0915 or ABAYE2065 or ABAYE2290 or ABAYE2369 or ABAYE2370 or ABAYE2852 or ABAYE3186 or ABAYE3470 or ABAYE3763 or ABAYE3764) and ABAYE3097 and ABAYE3471.
Subsystem: Fatty acid metabolism        (tetradecanoic acid; c14:0)

- ATP C10H12N5O13P3 + 7 CoA + 6 FAD + 6 NAD+ + Pentadecanoic acid => 6 Acetyl-CoA + AMP C10H12N5O7P + 6 FADH2 + 6 NADH + Propanoyl-CoA + Diphosphate in the cytosol. PENDECACID, encoded by ABAYE3678 and ABAYE1145 and (ABAYE0436 or ABAYE1204) and (ABAYE1411 or ABAYE2460 or ABAYE3470) and (ABAYE0482 or ABAYE0915 or ABAYE2065 or ABAYE2290 or ABAYE2369 or ABAYE2370 or ABAYE2852 or ABAYE3186 or ABAYE3470 or ABAYE3763 or ABAYE3764) and ABAYE3097 and ABAYE3471.
Subsystem: Fatty acid metabolism      (pentadecanoic acid; c15:0)

- ATP C10H12N5O13P3 + 8 CoA + 7 FAD + Hexadecanoic acid + 7 NAD+ => 8 Acetyl-CoA + AMP C10H12N5O7P + 7 FADH2 + 7 NADH + Diphosphate in the cytosol. HEXDECACID, encoded by ABAYE3678 and ABAYE1145 and (ABAYE0436 or ABAYE1204) and (ABAYE1411 or ABAYE2460 or ABAYE3470) and (ABAYE0482 or ABAYE0915 or ABAYE2065 or ABAYE2290 or ABAYE2369 or ABAYE2370 or ABAYE2852 or ABAYE3186 or ABAYE3470 or ABAYE3763 or ABAYE3764) and ABAYE3097 and ABAYE3471.
Subsystem: Fatty acid metabolism       (hexadecanoic acid; c16:0)

- ATP C10H12N5O13P3 + 8 CoA + 7 FAD + Hexadecenoic acid + 7 NAD+ => 8 Acetyl-CoA + AMP C10H12N5O7P + 7 FADH2 + 7 NADH + Diphosphate in the cytosol. HEXEDECACID, encoded by ABAYE3678 and ABAYE1145 and (ABAYE0436 or ABAYE1204) and (ABAYE1411 or ABAYE2460 or ABAYE3470) and (ABAYE0482 or ABAYE0915 or ABAYE2065 or ABAYE2290 or ABAYE2369 or ABAYE2370 or ABAYE2852 or ABAYE3186 or ABAYE3470 or ABAYE3763 or ABAYE3764) and ABAYE3097 and ABAYE3471.
Subsystem: Fatty acid metabolism       (hexadecenoic acid; c16:1)

- ATP C10H12N5O13P3 + 8 CoA + 7 FAD + Heptadecanoic acid + 7 NAD+ => 7 Acetyl-CoA + AMP C10H12N5O7P + 7 FADH2 + 7 NADH + Propanoyl-CoA + Diphosphate in the cytosol. HEPDECACID, encoded by ABAYE3678 and ABAYE1145 and (ABAYE0436 or ABAYE1204) and (ABAYE1411 or ABAYE2460 or ABAYE3470) and (ABAYE0482 or ABAYE0915 or ABAYE2065 or ABAYE2290 or ABAYE2369 or ABAYE2370 or ABAYE2852 or ABAYE3186 or ABAYE3470 or ABAYE3763 or ABAYE3764) and ABAYE3097 and ABAYE3471.
Subsystem: Fatty acid metabolism       (heptadecanoic acid; c17:0)

- ATP C10H12N5O13P3 + 8 CoA + 7 FAD + Heptadecenoic acid + 7 NAD+ => 7 Acetyl-CoA + AMP C10H12N5O7P + 7 FADH2 + 7 NADH + Propanoyl-CoA + Diphosphate in the cytosol. HEPEDECACID, encoded by ABAYE3678 and ABAYE1145 and (ABAYE0436 or ABAYE1204) and (ABAYE1411 or ABAYE2460 or ABAYE3470) and (ABAYE0482 or ABAYE0915 or ABAYE2065 or ABAYE2290 or ABAYE2369 or ABAYE2370 or ABAYE2852 or ABAYE3186 or ABAYE3470 or ABAYE3763 or ABAYE3764) and ABAYE3097 and ABAYE3471.
Subsystem: Fatty acid metabolism       (heptadecenoic acid; c17:1)

- ATP C10H12N5O13P3 + 9 CoA + 8 FAD + 8 NAD+ + Octadecanoic acid => 9 Acetyl-CoA + AMP C10H12N5O7P + 8 FADH2 + 8 NADH + Diphosphate in the cytosol. OCTDECACID, encoded by ABAYE3678 and ABAYE1145 and (ABAYE0436 or ABAYE1204) and (ABAYE1411 or ABAYE2460 or ABAYE3470) and (ABAYE0482 or ABAYE0915 or ABAYE2065 or ABAYE2290 or ABAYE2369 or ABAYE2370 or ABAYE2852 or ABAYE3186 or ABAYE3470 or ABAYE3763 or ABAYE3764) and ABAYE3097 and ABAYE3471.
Subsystem: Fatty acid metabolism        (octadecanoic acid; c18:0)

- ATP C10H12N5O13P3 + 9 CoA + 8 FAD + 8 NAD+ + Octadecenoic acid => 9 Acetyl-CoA + AMP C10H12N5O7P + 8 FADH2 + 8 NADH + Diphosphate in the cytosol. OCTEDECACID, encoded by ABAYE3678 and ABAYE1145 and (ABAYE0436 or ABAYE1204) and (ABAYE1411 or ABAYE2460 or ABAYE3470) and (ABAYE0482 or ABAYE0915 or ABAYE2065 or ABAYE2290 or ABAYE2369 or ABAYE2370 or ABAYE2852 or ABAYE3186 or ABAYE3470 or ABAYE3763 or ABAYE3764) and ABAYE3097 and ABAYE3471.
Subsystem: Fatty acid metabolism        (octadecenoic acid; c18:1)

- Ammonium [extracellular space] <=> Ammonium [cytosol]. Ammonia reversible transport, encoded by ABAYE0735 or ABAYE3548.
- H2O [extracellular space] <=> H2O [cytosol]. H2O transport via diffusion, no gene assigned.
Subsystem: Transport, Extracellular